G62_gf (liaochen1988/Deep_learning_metabolomics_Sergei): Membrane Lipid Metabolism
Organism: an organism or community that the file does not name
6 reactions and 1 gene.
The model file names no subsystems; reactions are grouped by the subsystem or pathway that their identifiers have in BiGG, VMH, KEGG or MetaCyc, so a group may be only a fragment of its pathway.

- Acetyl-CoA + Dodecanoyl-CoA (n-C12:0CoA) ⇌ 3-Oxotetradecanoyl-CoA + CoA in the cytosol. Acetyl-CoA C-acyltransferase (dodecanoyl-CoA) (r) (EC 2.3.1.16, 2.3.1.9), no gene assigned.
- 3-Oxotetradecanoyl-CoA + H+ + NADH ⇌ (S)-3-Hydroxytetradecanoyl-CoA + NAD+ in the cytosol. 3-hydroxyacyl-CoA dehydrogenase (3-oxotetradecanoyl-CoA) (EC 1.1.1.211, 1.1.1.35), no gene assigned.
- (S)-3-Hydroxytetradecanoyl-CoA ⇌ H2O + Trans-Tetradec-2-enoyl-CoA in the cytosol. 3-hydroxyacyl-CoA dehydratase (3-hydroxytetradecanoyl-CoA) (EC 4.2.1.17, 4.2.1.74), no gene assigned.
- Tetradecenoyl-CoA (n-C14:1CoA) ⇌ Trans-Tetradec-2-enoyl-CoA in the cytosol. 3-cis-2-trans-enoyl-CoA isomerase (EC 5.3.3.8), no gene assigned.
- Acetyl-CoA + ATP + Bicarbonate → ADP + H+ + Malonyl CoA + Phosphate in the cytosol. Acetyl-CoA carboxylase (EC 6.4.1.2), encoded by FOGANPOJ_01672.
- Acyl carrier protein + Malonyl CoA ⇌ CoA + Malonyl-[acyl-carrier protein] in the cytosol. Malonyl-CoA-ACP transacylase (EC 2.3.1.-, 2.3.1.0, 2.3.1.39, 2.3.1.85, 2.3.1.86), no gene assigned.